Lactobacillus rhamnosus strain 319_LRHA (Tjmoutinho/Lactobacillus): Citrate cycle (TCA cycle)
Organism: Lacticaseibacillus rhamnosus
3 reactions and 2 genes.
The model file names no subsystems; reactions are grouped by the subsystem or pathway that their identifiers have in BiGG, VMH, KEGG or MetaCyc, so a group may be only a fragment of its pathway.

1. (S)-malate hydro-lyase (fumarate-forming) (rxn00799_c), EC 4.2.1.2
   L-Malate ⇌ H2O + Fumarate  (cytosol)
   Genes: 47715__SBML_DOTiSBML_DOT__peg_._2785

2. 3-Carboxy-1-hydroxypropyl-ThPP:lipoamde (rxn02376_c), EC 1.2.4.2
   Lipoamide + 3-Carboxy-1-hydroxypropyl-ThPP ⇌ TPP + S-Succinyldihydrolipoamide  (cytosol)
   Genes: 47715__SBML_DOTiSBML_DOT__peg_._2005

3. 2-Oxoglutarate:Thiamin diphosphate 2-oxidoreductase(decarboxylating (rxn00441_c), EC 1.2.4.2
   2-Oxoglutarate + TPP + H+ → CO2 + 3-Carboxy-1-hydroxypropyl-ThPP  (cytosol)
   Genes: 47715__SBML_DOTiSBML_DOT__peg_._2005